BR_RA (itsamit/BovineGut): Ubiquinone and other terpenoid-quinone biosynthesis
Organism: an organism or community that the file does not name
23 reactions and 13 genes.
The model file names no subsystems; reactions are grouped by the subsystem or pathway that their identifiers have in BiGG, VMH, KEGG or MetaCyc, so a group may be only a fragment of its pathway.

- 2-Oxoglutarate + L-Tyrosine ⇌ p-hydroxyphenylpyruvate + L-Glutamate in the c0br. L-Tyrosine:2-oxoglutarate aminotransferase (EC 2.6.1.1, 2.6.1.5, 2.6.1.57), encoded by fig|6666666.1104739.peg.1601 or fig|6666666.1104739.peg.739 or fig|6666666.1104739.peg.744 or fig|6666666.1104739.peg.1702 or fig|6666666.1104739.peg.1310 or fig|6666666.1104739.peg.1002 or fig|6666666.1104739.peg.1601 or ((fig|6666666.1104739.peg.611) and unknown gene).
- Isochorismate → Chorismate in the c0br. Chorismate hydroxymutase (EC 5.4.4.2, 5.4.99.6), encoded by unknown gene.
- Chorismate → 4-Hydroxybenzoate + Pyruvate in the c0br. chorismate pyruvate-lyase (4-hydroxybenzoate-forming) (EC 4.1.3.40), encoded by unknown gene.
- 4-Hydroxybenzoate + Farnesylfarnesylgeraniol → 3-Octaprenyl-4-hydroxybenzoate + H+ + PPi in the c0br. all trans octaprenyl diphosphate 4 hydroxybenzoate 3 octaprenyltransferase (EC 2.5.1.-, 2.5.1.39), encoded by unknown gene.
- H+ + 3-Octaprenyl-4-hydroxybenzoate → CO2 + 2-Octaprenylphenol in the c0br. 3 octaprenyl 4 hydroxybenzoate carboxy lyase (EC 4.1.1.-), encoded by unknown gene.
- Succinylbenzoyl-CoA + PPi + AMP + H+ → Succinylbenzoate + CoA + ATP in the c0br. O-Succinylbenzoate:CoA ligase (AMP-forming) (EC 6.2.1.26), encoded by unknown gene.
- Succinylbenzoate + H2O → SHCHC in the c0br. 1R 6R 6 hydroxy 2 succinylcyclohexa 2 4 diene 1 carboxylate hydrolyase 2 succinylbenzoate forming (EC 4.2.1.113), encoded by unknown gene.
- 2-Octaprenyl-6-methoxy-1,4-benzoquinone + S-Adenosyl-L-methionine → S-Adenosyl-homocysteine + H+ + 2-Octaprenyl-3-methyl-6-methoxy-1,4-benzoquinone in the c0br. rxn03397_c0br (EC 2.1.1.201), encoded by unknown gene.
- 2-Octaprenyl-3-methyl-6-methoxy-1,4-benzoquinone + NADPH + H+ + O2 → 2-Octaprenyl-3-methyl-5-hydroxy-6-methoxy-1,4-benzoquinone + H2O + NADP in the c0br. 2 Octaprenyl 3 methyl 6 methoxy 1 4 benzoquinone NADPH2 oxygen oxidoreductase (EC 1.14.13.-), encoded by unknown gene.
- 2-Octaprenyl-3-methyl-5-hydroxy-6-methoxy-1,4-benzoquinone + S-Adenosyl-L-methionine → H+ + S-Adenosyl-homocysteine + Ubiquinone-8 in the c0br. 3-demethylubiquinone-9 3-o-methyltransferase (EC 2.1.1.64), encoded by unknown gene.
- S-Adenosyl-L-methionine + 2-Octaprenyl-6-hydroxyphenol → 2-Octaprenyl-6-methoxyphenol + H+ + S-Adenosyl-homocysteine in the c0br. S adenosyl L methionine 3 all trans octaprenylbenzene 1 2 diol 2 O methyltransferase (EC 2.1.1.222), encoded by unknown gene.
- 2-Octaprenyl-6-methoxy-1,4-benzoquinone + S-Adenosyl-L-methionine → 2-Octaprenyl-3-methyl-6-methoxy-1,4-benzoquinone + S-Adenosyl-homocysteine + H+ in the c0ra. rxn03397_c0ra (EC 2.1.1.201), encoded by fig|6666666.1104744.peg.239.
- O2 + H+ + 2-Octaprenyl-3-methyl-6-methoxy-1,4-benzoquinone + NADPH → 2-Octaprenyl-3-methyl-5-hydroxy-6-methoxy-1,4-benzoquinone + H2O + NADP in the c0ra. 2 Octaprenyl 3 methyl 6 methoxy 1 4 benzoquinone NADPH2 oxygen oxidoreductase (EC 1.14.13.-), encoded by unknown gene.
- S-Adenosyl-L-methionine + 2-Octaprenyl-3-methyl-5-hydroxy-6-methoxy-1,4-benzoquinone → S-Adenosyl-homocysteine + H+ + Ubiquinone-8 in the c0ra. 3-demethylubiquinone-9 3-o-methyltransferase (EC 2.1.1.64), encoded by unknown gene.
- 2-Oxoglutarate + L-Tyrosine ⇌ p-hydroxyphenylpyruvate + L-Glutamate in the c0ra. L-Tyrosine:2-oxoglutarate aminotransferase (EC 2.6.1.1, 2.6.1.5, 2.6.1.57), encoded by fig|6666666.1104744.peg.994 or fig|6666666.1104744.peg.1895 or ((fig|6666666.1104744.peg.240) and unknown gene).
- Demethylphylloquinone + S-Adenosyl-L-methionine → Vitamin K1 + S-Adenosyl-homocysteine + H+ in the c0ra. rxn04674 (EC 2.1.1.163), encoded by fig|6666666.1104744.peg.239.
- Succinylbenzoate + ATP + CoA ⇌ Succinylbenzoyl-CoA + PPi + AMP + H+ in the c0ra. O-Succinylbenzoate:CoA ligase (AMP-forming) (EC 6.2.1.26), encoded by fig|6666666.1104744.peg.959.
- Chorismate ⇌ Isochorismate in the c0ra. Chorismate hydroxymutase (EC 5.4.4.2, 5.4.99.6), encoded by fig|6666666.1104744.peg.4019.
- H2O + Succinylbenzoate → SHCHC in the c0ra. 1R 6R 6 hydroxy 2 succinylcyclohexa 2 4 diene 1 carboxylate hydrolyase 2 succinylbenzoate forming (EC 4.2.1.113), encoded by unknown gene.
- Chorismate → 4-Hydroxybenzoate + Pyruvate in the c0ra. chorismate pyruvate-lyase (4-hydroxybenzoate-forming) (EC 4.1.3.40), encoded by unknown gene.
- 4-Hydroxybenzoate + Farnesylfarnesylgeraniol → 3-Octaprenyl-4-hydroxybenzoate + PPi + H+ in the c0ra. all trans octaprenyl diphosphate 4 hydroxybenzoate 3 octaprenyltransferase (EC 2.5.1.-, 2.5.1.39), encoded by unknown gene.
- 3-Octaprenyl-4-hydroxybenzoate + H+ → 2-Octaprenylphenol + CO2 in the c0ra. 3 octaprenyl 4 hydroxybenzoate carboxy lyase (EC 4.1.1.-), encoded by unknown gene.
- 2-Octaprenyl-6-hydroxyphenol + S-Adenosyl-L-methionine → H+ + S-Adenosyl-homocysteine + 2-Octaprenyl-6-methoxyphenol in the c0ra. S adenosyl L methionine 3 all trans octaprenylbenzene 1 2 diol 2 O methyltransferase (EC 2.1.1.222), encoded by unknown gene.